Vitamin B6 metabolism in Clostridioides difficile BI1
Subsystem of 699034.5 (emmamglass/PATHGENN), a genome-scale metabolic model of Clostridioides difficile BI1. It holds 10 reactions and 4 genes.
The model file names no subsystems; reactions are grouped by the subsystem or pathway that their identifiers have in BiGG, VMH, KEGG or MetaCyc, so a group may be only a fragment of its pathway.
The model names genes by KEGG entries, such as cdf:CD630_13530. These are probably homologs, not this organism's own genes.

1. 2.7.1.35 (Plastidal) (rxn38692_c), EC 2.7.1.-
   Pyridoxol + ATP ⇌ Pyridoxine phosphate + ADP + H+  (cytosol)
   Genes: cdf:CD630_13530

2. 1.4.3.5 (Plastidal) (rxn38693_c)
   O2 + Pyridoxine phosphate → Pyridoxal phosphate + H2O2  (cytosol)
   Genes: metz:METMT2_0748

3. Rxnbwi-11.D (rxn38691_c), EC 2.7.1.35
   Pyridoxal + ATP ⇌ Pyridoxal phosphate + ADP + H+  (cytosol)
   Genes: cdf:CD630_13530

4. 2.7.1.35 (Plastidal) (rxn38694_c)
   PM + ATP ⇌ Pyridoxamine phosphate + ADP + H+  (cytosol)
   Genes: cdf:CD630_13530

5. 1.4.3.5 (Plastidal) (rxn31960_c)
   H2O + O2 + Pyridoxamine phosphate → NH3 + Pyridoxal phosphate + H2O2  (cytosol)
   Genes: metz:METMT2_0748

6. O-Phospho-4-hydroxy-L-threonine phospho-lyase (adding water) (rxn03446_c), EC 4.2.3.1
   4-(Phosphonooxy)-threonine + H2O → 4-Hydroxy-L-threonine + Phosphate  (cytosol)
   Genes: cdc:CD196_1982

7. NAD-dependent threonine 4-phosphate dehydrogenase (rxn03951_c), EC 1.1.1.262
   NAD + 4-(Phosphonooxy)-threonine ⇌ 2-Amino-3-oxo-4-phosphonooxybutyrate + NADH + H+  (cytosol)
   Genes: rhj:HZY79_12550

8. rxn05116 (rxn05116_c)
   H+ + 2-Amino-3-oxo-4-phosphonooxybutyrate → 3-Amino-2-oxopropyl phosphate + CO2  (cytosol)
   Genes: rhj:HZY79_12550

9. Pyridoxine:oxygen oxidoreductase (deaminating) (rxn01252_c), EC 1.1.3.12, 1.4.3.5
   O2 + Pyridoxol → H2O2 + Pyridoxal  (cytosol)
   Genes: metz:METMT2_0748

10. Pyridoxamine:oxygen oxidoreductase (deaminating) (rxn01251_c), EC 1.4.3.5
   PM + H2O + O2 → NH3 + H2O2 + Pyridoxal  (cytosol)
   Genes: metz:METMT2_0748